L-serine biosynthesis I in an organism or community that the file does not name
Subsystem of Fischerella-sp-NIES-3754 (paromita98/RECONSTRUCTION-OF-GENOME-SCALE-METABOLIC-MODEL), a genome-scale metabolic model of an organism or community that the file does not name. It holds 3 reactions.

1. 3-Phospho-D-glycerate:NAD+ 2-oxidoreductase (rxn01101_c0), EC 1.1.1.95
   3-Phosphoglycerate + NAD <=> H+ + NADH + 3-Phosphonooxypyruvate  (cytosol)

2. 3-Phosphoserine:2-oxoglutarate aminotransferase (rxn02914_c0), EC 2.6.1.52
   2-Oxoglutarate + phosphoserine <=> L-Glutamate + 3-Phosphonooxypyruvate  (cytosol)

3. O-Phospho-4-hydroxy-L-threonine:2-oxoglutarate aminotransferase (rxn03445_c0), EC 2.6.1.52
   2-Oxoglutarate + 4-(Phosphonooxy)-threonine <=> L-Glutamate + 2-Oxo-3-hydroxy-4-phosphobutanoate  (cytosol)